De Novo Triacylglycerol Biosynthesis TG(21:0/21:0/19:0) (PW140876)

Organism: Mus musculus
Category: Metabolic
Propagated by homology from PW027302

Summary:
A triglyceride (TG, triacylglycerol, TAG, or triacylglyceride) is an ester derived from glycerol and three fatty acids. Triglycerides are the main constituents of body fat in humans and other animals, as well as vegetable fat. They are also present in the blood to enable the bidirectional transference of adipose fat and blood glucose from the liver, and are a major component of human skin oils. (Wikipedia) De novo biosynthesis of triglycerides is also known as the phosphatidic acid pathway, and it is mainly associated with the liver and adipose tissue. All membrane-localized enzymes are coloured dark green in the image. First, dihydroxyacetone phosphate (or glycerone phosphate) from glycolysis is used by the cytosolic enzyme glycerol-3-phosphate dehydrogenase [NAD(+)] to synthesize sn-glycerol 3-phosphate. Second, the mitochondrial outer membrane enzyme glycerol-3-phosphate acyltransferase esterifies an acyl-group to the sn-1 position of sn-glycerol 3-phosphate to form 1-acyl-sn-glycerol 3-phosphate (lysophosphatidic acid or LPA). The next three steps are localized to the endoplasmic reticulum membrane. The enzyme 1-acyl-sn-glycerol-3-phosphate acyltransferase converts LPA into phosphatidic acid (1,2-diacyl-sn-glycerol 3-phosphate) by esterifying an acyl-group to the sn-2 position of the glycerol backbone. Next, magnesium-dependent phosphatidate phosphatase catalyzes the conversion of phosphatidic acid into diacylglycerol. Last, the enzyme diacylglycerol O-acyltransferase synthesizes triacylglycerol from diacylglycerol and a fatty acyl-CoA.

Reactions among these elements:
1. Dihydroxyacetone phosphate + NADH => Glycerol 3-phosphate + NAD; catalyst: Glycerol-3-phosphate dehydrogenase [NAD(+)], cytoplasmic (Gpd1)
2. Heneicosanoyl-CoA + Glycerol 3-phosphate => Coenzyme A + LysoPA(21:0/0:0); catalyst: Glycerol-3-phosphate acyltransferase (Gpam)
3. LysoPA(21:0/0:0) + Heneicosanoyl-CoA => Coenzyme A + PA(21:0/21:0); catalyst: 1-Acyl-sn-glycerol-3-phosphate acyltransferase (Agpat2)
4. PA(21:0/21:0) + Water => DG(21:0/21:0/0:0) + Phosphate; catalyst: Phosphatidate phosphatase (Lpin1)
5. DG(21:0/21:0/0:0) + Nonadecanoyl-CoA => TG(21:0/21:0/19:0) + Coenzyme A; catalyst: Diacylglycerol O-acyltransferase

Proteins:
Glycerol-3-phosphate dehydrogenase [NAD(+)], cytoplasmic (Gpd1, P13707); Glycerol-3-phosphate dehydrogenase [NAD(+)], cytoplasmic (Gpd1, Q5DTS5); Glycerol-3-phosphate acyltransferase; 1-acyl-sn-glycerol-3-phosphate acyltransferase

Genes in the diagram:
Gpam, Agpat1, Lpin1, Dgat1

Metabolites:
Coenzyme A; DG(21:0/21:0/0:0); Dihydroxyacetone phosphate; Glycerol 3-phosphate; Heneicosanoyl-CoA; Hydrogen Ion; LysoPA(21:0/0:0); NAD; NADH; Nonadecanoyl-CoA; PA(21:0/21:0); Phosphate; TG(21:0/21:0/19:0); Water